One subsystem of Parabacteroides sp. D13 (cgj-tang/MAMBO_MCMC_run), a genome-scale metabolic model of Parabacteroides sp. D13: 30 reactions and 12 genes.
The model file names no subsystems; reactions are grouped by the subsystem or pathway that their identifiers have in BiGG, VMH, KEGG or MetaCyc, so a group may be only a fragment of its pathway.

reaction | equation | compartment | EC | gene rule | PMID
CDP-glycerol polyglycerophosphate glycerophosphotransferase | N-Acetyl-beta-D-mannosaminyl-1,4-N-acetyl-D- glucosaminyldiphosphoundecaprenol + 45 CDPglycerol ⇌ 45 CMP + 45 H+ + Prenol-45n teichoic acid | cytosol | - | 0000000.0.peg.3814 [g192] | -
Polyglycerol-phosphate alpha-glucosyltransferase | Prenol-45n teichoic acid + 45 UDPglucose ⇌ 45 H+ + Prenol-45n teichoic acid-glucose substituted + 45 UDP | cytosol | - | 0000000.0.peg.2277 [g585] or 0000000.0.peg.2665 [g586] or 0000000.0.peg.4018 [g587] or 0000000.0.peg.4207 [g588] | -
Peptidoglycan subunit synthesis | Peptidoglycan polymer (n-1 subunits) + H+ + Undecaprenyl-diphospho-N-acetylmuramoyl-(N-acetylglucosamine)-L-ala-D-glu-meso-2,6-diaminopimeloyl-D-ala-D-ala → Peptidoglycan polymer (n subunits) + CO2 + Undecaprenyl diphosphate | cytosol | - | 0000000.0.peg.1579 [g554] | -
myristoyl-lipoteichoic acid synthesis (n=24), linked, unsubstituted | 24 CDPglycerol + Diglucosyl-1,2 dimyristoylglycerol ⇌ 24 CMP + 24 H+ + Myristoyllipoteichoic acid (n=24), linked, unsubstituted | cytosol | 2.7.8.12 | 0000000.0.peg.3814 [g192] | -
Myristoyl-lipoteichoic acid synthesis n=24 linked glucose substituted | Myristoyllipoteichoic acid (n=24), linked, unsubstituted + 24 UDPglucose ⇌ 24 H+ + Myristoyllipoteichoic acid (n=24), linked, glucose substituted + 24 UDP | cytosol | - | 0000000.0.peg.2277 [g585] or 0000000.0.peg.2665 [g586] or 0000000.0.peg.4018 [g587] or 0000000.0.peg.4207 [g588] | -
myristoyl-lipoteichoic acid synthesis (n=24), linked, N-acetylglucosamine substituted | Myristoyllipoteichoic acid (n=24), linked, unsubstituted + 24 UDP-N-acetyl-alpha-D-glucosamine(2-) ⇌ 24 H+ + Myristoyllipoteichoic acid (n=24), linked, N-acetyl-D-glucosamine + 24 UDP | cytosol | 2.7.8.- | 0000000.0.peg.1300 [g40] or 0000000.0.peg.2204 [g41] or 0000000.0.peg.3826 [g42] or 0000000.0.peg.3973 [g43] or 0000000.0.peg.4002 [g44] or 0000000.0.peg.4120 [g45] | -
palmitoyl-lipoteichoic acid synthesis (n=24), linked, unsubstituted | 24 CDPglycerol + Diglucosyl-1,2 dipalmitoylglycerol ⇌ 24 CMP + 24 H+ + Palmitoyllipoteichoic acid (n=24), linked, unsubstituted | cytosol | 2.7.8.12 | 0000000.0.peg.3814 [g192] | -
Palmitoyl-lipoteichoic acid synthesis n=24 linked glucose substituted | Palmitoyllipoteichoic acid (n=24), linked, unsubstituted + 24 UDPglucose ⇌ 24 H+ + Palmitoyllipoteichoic acid (n=24), linked, glucose substituted + 24 UDP | cytosol | - | 0000000.0.peg.2277 [g585] or 0000000.0.peg.2665 [g586] or 0000000.0.peg.4018 [g587] or 0000000.0.peg.4207 [g588] | -
palmitoyl-lipoteichoic acid synthesis (n=24), linked, N-acetylglucosamine substituted | Palmitoyllipoteichoic acid (n=24), linked, unsubstituted + 24 UDP-N-acetyl-alpha-D-glucosamine(2-) ⇌ 24 H+ + Palmitoyllipoteichoic acid (n=24), linked, N-acetyl-D-glucosamine + 24 UDP | cytosol | 2.7.8.- | 0000000.0.peg.1300 [g40] or 0000000.0.peg.2204 [g41] or 0000000.0.peg.3826 [g42] or 0000000.0.peg.3973 [g43] or 0000000.0.peg.4002 [g44] or 0000000.0.peg.4120 [g45] | -
stearoyl-lipoteichoic acid synthesis (n=24), linked, unsubstituted | 24 CDPglycerol + Diglucosyl-1,2 distearoylglycerol ⇌ 24 CMP + 24 H+ + Stearoyllipoteichoic acid (n=24), linked, unsubstituted | cytosol | 2.7.8.12 | 0000000.0.peg.3814 [g192] | -
Stearoyl-lipoteichoic acsd synthesis n=24 linked glucose substituted | Stearoyllipoteichoic acid (n=24), linked, unsubstituted + 24 UDPglucose ⇌ 24 H+ + Stearoyllipoteichoic acid (n=24), linked, glucose substituted + 24 UDP | cytosol | - | 0000000.0.peg.2277 [g585] or 0000000.0.peg.2665 [g586] or 0000000.0.peg.4018 [g587] or 0000000.0.peg.4207 [g588] | -
stearoyl-lipoteichoic acid synthesis (n=24), linked, N-acetylglucosamine substituted | Stearoyllipoteichoic acid (n=24), linked, unsubstituted + 24 UDP-N-acetyl-alpha-D-glucosamine(2-) ⇌ 24 H+ + Stearoyllipoteichoic acid (n=24), linked, N-acetyl-D-glucosamine + 24 UDP | cytosol | 2.7.8.- | 0000000.0.peg.1300 [g40] or 0000000.0.peg.2204 [g41] or 0000000.0.peg.3826 [g42] or 0000000.0.peg.3973 [g43] or 0000000.0.peg.4002 [g44] or 0000000.0.peg.4120 [g45] | -
anteisopentadecanoyl-lipoteichoic acid synthesis (n=24), linked, unsubstituted | 24 CDPglycerol + Diglucosyl-1,2 dianteisopentadecanoylglycerol ⇌ Anteisopentadecanoyllipoteichoic acid (n=24), linked, unsubstituted + 24 CMP + 24 H+ | cytosol | 2.7.8.12 | 0000000.0.peg.3814 [g192] | -
Anteisopentadecanoyl-lipoteichoic acid synthesis n=24 linked glucose substituted | Anteisopentadecanoyllipoteichoic acid (n=24), linked, unsubstituted + 24 UDPglucose ⇌ Anteisopentadecanoyllipoteichoic acid (n=24), linked, glucose substituted + 24 H+ + 24 UDP | cytosol | - | 0000000.0.peg.2277 [g585] or 0000000.0.peg.2665 [g586] or 0000000.0.peg.4018 [g587] or 0000000.0.peg.4207 [g588] | -
anteisopentadecanoyl-lipoteichoic acid synthesis (n=24), linked, N-acetylglucosamine substituted | Anteisopentadecanoyllipoteichoic acid (n=24), linked, unsubstituted + 24 UDP-N-acetyl-alpha-D-glucosamine(2-) ⇌ Anteisopentadecanoyllipoteichoic acid (n=24), linked, N-acetyl-D-glucosamine + 24 H+ + 24 UDP | cytosol | 2.7.8.- | 0000000.0.peg.1300 [g40] or 0000000.0.peg.2204 [g41] or 0000000.0.peg.3826 [g42] or 0000000.0.peg.3973 [g43] or 0000000.0.peg.4002 [g44] or 0000000.0.peg.4120 [g45] | -
anteisoheptadecanoyl-lipoteichoic acid synthesis (n=24), linked, unsubstituted | 24 CDPglycerol + Diglucosyl-1,2 dianteisoheptadecanoylglycerol ⇌ Anteisoheptadecanoyllipoteichoic acid (n=24), linked, unsubstituted + 24 CMP + 24 H+ | cytosol | 2.7.8.12 | 0000000.0.peg.3814 [g192] | -
Anteisoheptadecanoyl-lipoteichoic acid synthesis n=24 linked glucose substituted | Anteisoheptadecanoyllipoteichoic acid (n=24), linked, unsubstituted + 24 UDPglucose ⇌ Anteisoheptadecanoyllipoteichoic acid (n=24), linked, glucose substituted + 24 H+ + 24 UDP | cytosol | - | 0000000.0.peg.2277 [g585] or 0000000.0.peg.2665 [g586] or 0000000.0.peg.4018 [g587] or 0000000.0.peg.4207 [g588] | -
anteisoheptadecanoyl-lipoteichoic acid synthesis (n=24), linked, N-acetylglucosamine substituted | Anteisoheptadecanoyllipoteichoic acid (n=24), linked, unsubstituted + 24 UDP-N-acetyl-alpha-D-glucosamine(2-) ⇌ Anteisoheptadecanoyllipoteichoic acid (n=24), linked, N-acetyl-D-glucosamine + 24 H+ + 24 UDP | cytosol | 2.7.8.- | 0000000.0.peg.1300 [g40] or 0000000.0.peg.2204 [g41] or 0000000.0.peg.3826 [g42] or 0000000.0.peg.3973 [g43] or 0000000.0.peg.4002 [g44] or 0000000.0.peg.4120 [g45] | -
isotetradecanoyl-lipoteichoic acid synthesis (n=24), linked, unsubstituted | 24 CDPglycerol + Diglucosyl-1,2 diisotetradecanoylglycerol ⇌ 24 CMP + 24 H+ + Isotetradecanoyllipoteichoic acid (n=24), linked, unsubstituted | cytosol | 2.7.8.12 | 0000000.0.peg.3814 [g192] | -
Isotetradecanoyl-lipoteichoic acid synthesis n=24 linked glucose substituted | Isotetradecanoyllipoteichoic acid (n=24), linked, unsubstituted + 24 UDPglucose ⇌ 24 H+ + Isotetradecanoyllipoteichoic acid (n=24), linked, glucose substituted + 24 UDP | cytosol | - | 0000000.0.peg.2277 [g585] or 0000000.0.peg.2665 [g586] or 0000000.0.peg.4018 [g587] or 0000000.0.peg.4207 [g588] | -
isotetradecanoyl-lipoteichoic acid synthesis (n=24), linked, N-acetylglucosamine substituted | Isotetradecanoyllipoteichoic acid (n=24), linked, unsubstituted + 24 UDP-N-acetyl-alpha-D-glucosamine(2-) ⇌ 24 H+ + Isotetradecanoyllipoteichoic acid (n=24), linked, N-acetyl-D-glucosamine + 24 UDP | cytosol | 2.7.8.- | 0000000.0.peg.1300 [g40] or 0000000.0.peg.2204 [g41] or 0000000.0.peg.3826 [g42] or 0000000.0.peg.3973 [g43] or 0000000.0.peg.4002 [g44] or 0000000.0.peg.4120 [g45] | -
isopentadecanoyl-lipoteichoic acid synthesis (n=24), linked, unsubstituted | 24 CDPglycerol + Diglucosyl-1,2 diisopentadecanoylglycerol ⇌ 24 CMP + 24 H+ + Isopentadecanoyllipoteichoic acid (n=24), linked, unsubstituted | cytosol | 2.7.8.12 | 0000000.0.peg.3814 [g192] | -
Isopentadecanoyl-lipoteichoic acid synthesis n=24 linked glucose substituted | Isopentadecanoyllipoteichoic acid (n=24), linked, unsubstituted + 24 UDPglucose ⇌ 24 H+ + Isopentadecanoyllipoteichoic acid (n=24), linked, glucose substituted + 24 UDP | cytosol | - | 0000000.0.peg.2277 [g585] or 0000000.0.peg.2665 [g586] or 0000000.0.peg.4018 [g587] or 0000000.0.peg.4207 [g588] | -
isopentadecanoyl-lipoteichoic acid synthesis (n=24), linked, N-acetylglucosamine substituted | Isopentadecanoyllipoteichoic acid (n=24), linked, unsubstituted + 24 UDP-N-acetyl-alpha-D-glucosamine(2-) ⇌ 24 H+ + Isopentadecanoyllipoteichoic acid (n=24), linked, N-acetyl-D-glucosamine + 24 UDP | cytosol | 2.7.8.- | 0000000.0.peg.1300 [g40] or 0000000.0.peg.2204 [g41] or 0000000.0.peg.3826 [g42] or 0000000.0.peg.3973 [g43] or 0000000.0.peg.4002 [g44] or 0000000.0.peg.4120 [g45] | -
isohexadecanoyl-lipoteichoic acid synthesis (n=24), linked, unsubstituted | 24 CDPglycerol + Diglucosyl-1,2 diisohexadecanoylglycerol ⇌ 24 CMP + 24 H+ + Isohexadecanoyllipoteichoic acid (n=24), linked, unsubstituted | cytosol | 2.7.8.12 | 0000000.0.peg.3814 [g192] | -
Isohexadecanoyl-lipoteichoic acid synthesis n=24 linked glucose substituted | Isohexadecanoyllipoteichoic acid (n=24), linked, unsubstituted + 24 UDPglucose ⇌ 24 H+ + Isohexadecanoyllipoteichoic acid (n=24), linked, glucose substituted + 24 UDP | cytosol | - | 0000000.0.peg.2277 [g585] or 0000000.0.peg.2665 [g586] or 0000000.0.peg.4018 [g587] or 0000000.0.peg.4207 [g588] | -
isohexadecanoyl-lipoteichoic acid synthesis (n=24), linked, N-acetylglucosamine substituted | Isohexadecanoyllipoteichoic acid (n=24), linked, unsubstituted + 24 UDP-N-acetyl-alpha-D-glucosamine(2-) ⇌ 24 H+ + Isohexadecanoyllipoteichoic acid (n=24), linked, N-acetyl-D-glucosamine + 24 UDP | cytosol | 2.7.8.- | 0000000.0.peg.1300 [g40] or 0000000.0.peg.2204 [g41] or 0000000.0.peg.3826 [g42] or 0000000.0.peg.3973 [g43] or 0000000.0.peg.4002 [g44] or 0000000.0.peg.4120 [g45] | -
isoheptadecanoyl-lipoteichoic acid synthesis (n=24), linked, unsubstituted | 24 CDPglycerol + Diglucosyl-1,2 diisoheptadecanoylglycerol ⇌ 24 CMP + 24 H+ + Isoheptadecanoyllipoteichoic acid (n=24), linked, unsubstituted | cytosol | 2.7.8.12 | 0000000.0.peg.3814 [g192] | -
Isoheptadecanoyl-lipoteichoic acid synthesis n=24 linked glucose substituted | Isoheptadecanoyllipoteichoic acid (n=24), linked, unsubstituted + 24 UDPglucose ⇌ 24 H+ + Isoheptadecanoyllipoteichoic acid (n=24), linked, glucose substituted + 24 UDP | cytosol | - | 0000000.0.peg.2277 [g585] or 0000000.0.peg.2665 [g586] or 0000000.0.peg.4018 [g587] or 0000000.0.peg.4207 [g588] | -
isoheptadecanoyl-lipoteichoic acid synthesis (n=24), linked, N-acetylglucosamine substituted | Isoheptadecanoyllipoteichoic acid (n=24), linked, unsubstituted + 24 UDP-N-acetyl-alpha-D-glucosamine(2-) ⇌ 24 H+ + Isoheptadecanoyllipoteichoic acid (n=24), linked, N-acetyl-D-glucosamine + 24 UDP | cytosol | 2.7.8.- | 0000000.0.peg.1300 [g40] or 0000000.0.peg.2204 [g41] or 0000000.0.peg.3826 [g42] or 0000000.0.peg.3973 [g43] or 0000000.0.peg.4002 [g44] or 0000000.0.peg.4120 [g45] | -

Subsystem: Cell wall biosynthesis